Generated by homology with MetaCyc database (JunGeng/Microbiota-D3): inosine-5'-phosphate biosynthesis II
Organism: Lachnospiraceae bacterium 1 4 56FAA
5 reactions and 4 genes.

reaction | equation | compartment | EC | gene rule | PMID
IMPCYCLOHYDROLASE-RXN: inosine monophosphate cyclohydrolase;IMP cyclohydrolase | IMP + H2O <=> 5-formamido-1-(5-phospho-D-ribosyl)-imidazole-4-carboxamide | system | 3.5.4.10 | WP_009269073.1 | -
AICARTRANSFORM-RXN: phosphoribosylaminoimidazolecarboxamide formyltransferase;AICAR transformylase;aminoimidazole carboxamide ribonucleotide formyltransferase | 5-amino-1-(5-phospho-D-ribosyl)imidazole-4-carboxamide + FORMYL-THF-GLU-N <=> 5-formamido-1-(5-phospho-D-ribosyl)-imidazole-4-carboxamide + H4PteGlun | system | 2.1.2.3 | WP_009269073.1 | -
AIRCARBOXY-RXN: phosphoribosylaminoimidazole carboxylase | 5-amino-1-(5-phospho-D-ribosyl)imidazole-4-carboxylate + 2 H+ <=> 5-amino-1-(5-phospho-beta-D-ribosyl)imidazole + CO2 | system | 4.1.1.21 | WP_009267103.1 | -
SAICARSYN-RXN: phosphoribosylaminoimidazole-succinocarboxamide synthase;phosphoribosylamidoimidazole-succinocarboxamide synthetase | ATP + L-aspartate + 5-amino-1-(5-phospho-D-ribosyl)imidazole-4-carboxylate => ADP + 5'-phosphoribosyl-4-(N-succinocarboxamide)-5-aminoimidazole + H+ + phosphate | system | 6.3.2.6 | WP_009268337.1 | -
AICARSYN-RXN: adenylosuccinate lyase;SAICAR lyase;5'-phosphoribosyl-4-(N-succinocarboxamide)-5-aminoimidazole lyase | 5'-phosphoribosyl-4-(N-succinocarboxamide)-5-aminoimidazole <=> 5-amino-1-(5-phospho-D-ribosyl)imidazole-4-carboxamide + fumarate | system | 4.3.2.2 | WP_009268336.1 | -

Genes: WP_009269073.1, WP_009267103.1, WP_009268336.1, WP_009268337.1